Pathway: Quorum sensing - Rhodococcus sp. WAY2
KEGG pathway rhwy02024
Organism: Rhodococcus sp. WAY2 (Prokaryotes > Bacteria > Actinomycetota > Rhodococcus)
The steps and any description are KEGG's general ones. This genome's genes are matched to them by orthology.
Only part of this genome's gene assignments is listed here.
Class: Cellular Processes > Cellular community - prokaryotes

Quorum sensing (QS) is a regulatory system that allows bacteria to share information about cell density and adjust gene expression accordingly. All QS bacteria produce and release chemical signal molecules called autoinducers (AIs) that increase in concentration as a function of cell density. The most commonly studied AIs belong to one of the following three categories: acylated homoserine lactones, also referred to as AI-1, used by Gram-negative bacteria; peptide signals, used by Gram-positive bacteria; and AI-2, used by both Gram-negative and Gram-positive bacteria. QS can be divided into at least 4 steps: production of AIs by the bacterial cell; release of AIs, either actively or passively, into the surrounding environment; recognition of AIs by specific receptors; and leading to changes in gene regulation once they exceed a threshold concentration. The processes controlled by QS include virulence, competence, conjugation, antibiotic production, motility, sporulation, and biofilm formation.

## Genes
- GFS60_01377: 2-keto-3-deoxy-D-arabino-heptulosonate-7-phosphate synthase I alpha [K01626; EC 2.5.1.54]
- trpE (GFS60_02753): anthranilate synthase component I [K01657; EC 4.1.3.27]
- GFS60_02278: Long-chain-fatty-acid--CoA ligase [K01897; EC 6.2.1.3]
- GFS60_04503: Long-chain-fatty-acid--CoA ligase [K01897; EC 6.2.1.3]
- GFS60_06855: Long-chain-fatty-acid--CoA ligase [K01897; EC 6.2.1.3]
- livG (GFS60_01997): branched-chain amino acid transport system ATP-binding protein [K01995]
- livG (GFS60_02772): branched-chain amino acid transport system ATP-binding protein [K01995]
- livG (GFS60_03022): branched-chain amino acid transport system ATP-binding protein [K01995]
- livF (GFS60_01998): branched-chain amino acid transport system ATP-binding protein [K01996]
- livF (GFS60_02771): branched-chain amino acid transport system ATP-binding protein [K01996]
- livH (GFS60_01994): branched-chain amino acid transport system permease protein [K01997]
- livH (GFS60_02775): branched-chain amino acid transport system permease protein [K01997]
- livH (GFS60_03024): branched-chain amino acid transport system permease protein [K01997]
- GFS60_01999: Branched-chain amino acid ABC transporter, amino acid-binding protein [K01999]
- secE (GFS60_01754): preprotein translocase subunit SecE [K03073]
- secG (GFS60_03313): preprotein translocase subunit SecG [K03075]
- ffh (GFS60_05743): signal recognition particle subunit SRP54 [K03106; EC 3.6.5.4]
- ftsY (GFS60_05739): fused signal recognition particle receptor [K03110]
- yajC (GFS60_05991): preprotein translocase subunit YajC [K03210]
- yidC (GFS60_06202): YidC/Oxa1 family membrane protein insertase [K03217]
- dppD (GFS60_00694): oligopeptide transport system ATP-binding protein [K10823, K15583]
- oppF (GFS60_03930): oligopeptide transport system ATP-binding protein [K10823]
- ribD (GFS60_03325): diaminohydroxyphosphoribosylaminopyrimidine deaminase / 5-amino-6-(5-phosphoribosylamino)uracil reductase [K11752; EC 3.5.4.26, 1.1.1.193]
- dppA (GFS60_00691): oligopeptide transport system substrate-binding protein [K15580]
- dppC (GFS60_00693): oligopeptide transport system permease protein [K15582]
